# Taurine and hypotaurine metabolism - Cobetia sp. 4B
KEGG pathway cobb00430
Organism: Cobetia sp. 4B (Prokaryotes > Bacteria > other Gammaproteobacteria > Cobetia)
Derived from the reference map by orthology, which does not show that the pathway is active here.
Class: Metabolism > Metabolism of other amino acids

[Reactions]
* Acetyl-CoA <=> Acetyl phosphate. Acetyl-CoA + Orthophosphate <=> CoA + Acetyl phosphate (R00230, EC 2.3.1.8). Catalysed by phosphate acetyltransferase: pta (H2O77_13045).
* Sulfoacetaldehyde => Acetyl phosphate + Sulfite. Sulfoacetaldehyde + Orthophosphate <=> Acetyl phosphate + Sulfite (R05651, EC 2.3.3.15). Catalysed by sulfoacetaldehyde acetyltransferase: xsc (H2O77_13050).
* L-Glutamate => 2-Oxoglutarate. L-Glutamate + NAD+ + H2O <=> 2-Oxoglutarate + Ammonia + NADH + H+ (R00243, EC 1.4.1.2). Catalysed by glutamate dehydrogenase: H2O77_14405.
* Taurine => Sulfoacetaldehyde. Taurine + H2O + 2 Ferricytochrome c <=> Sulfoacetaldehyde + Ammonia + 2 Ferrocytochrome c + 2 H+ (R01685, EC 1.4.2.-). Catalysed by taurine dehydrogenase small subunit: H2O77_11235, H2O77_13015; taurine dehydrogenase large subunit: H2O77_11230, H2O77_13010.
* Taurine => 5-L-Glutamyl-taurine. (5-L-Glutamyl)-peptide + Taurine <=> Peptide + 5-L-Glutamyl-taurine (R01687, EC 2.3.2.2). Catalysed by gamma-glutamyltranspeptidase / glutathione hydrolase: ggt (H2O77_03055).
* L-Alanine <=> Pyruvate. L-Alanine + NAD+ + H2O <=> Pyruvate + Ammonia + NADH + H+ (R00396, EC 1.4.1.1). Catalysed by alanine dehydrogenase: ald (H2O77_16075).
